Bacillus_cereus_03BB108_SEED_model (yw595/SEED): Phenylalanine, tyrosine and tryptophan biosynthesis
Organism: Bacillus cereus 03BB108
19 reactions and 19 genes.
The model file names no subsystems; reactions are grouped by the subsystem or pathway that their identifiers have in BiGG, VMH, KEGG or MetaCyc, so a group may be only a fragment of its pathway.

1. Phosphoenolpyruvate:D-erythrose-4-phosphate, EC 4.1.2.15
   H2O + Phosphoenolpyruvate + D-Erythrose4-phosphate => Phosphate + H+ + DAHP  (cytosol)
   Genes: peg.13

2. 2-Dehydro-3-deoxy-D-arabino-heptonate 7-phosphate phosphate-lyase, EC 4.2.3.4
   DAHP => Phosphate + H+ + 5-Dehydroquinate  (cytosol)
   Genes: peg.4262

3. 3-Dehydroquinate hydro-lyase, EC 4.2.1.10
   5-Dehydroquinate => H2O + 3-Dehydroshikimate  (cytosol)
   Genes: peg.3990

4. Shikimate:NADP+ 5-oxidoreductase, EC 1.1.1.282
   NADP + Shikimate <=> NADPH + H+ + 3-Dehydroshikimate  (cytosol)
   Genes: peg.2518

5. ATP:shikimate 3-phosphotransferase, EC 2.7.1.71
   ATP + Shikimate <=> ADP + 3-phosphoshikimate  (cytosol)
   Genes: peg.3952

6. Phosphoenolpyruvate:3-phosphoshikimate, EC 2.5.1.19
   Phosphoenolpyruvate + 3-phosphoshikimate <=> Phosphate + H+ + 5-O--1-Carboxyvinyl-3-phosphoshikimate  (cytosol)
   Genes: peg.9

7. 5-O-(1-Carboxyvinyl)-3-phosphoshikimate phosphate-lyase, EC 4.2.3.5
   5-O--1-Carboxyvinyl-3-phosphoshikimate => Phosphate + H+ + Chorismate  (cytosol)
   Genes: (peg.12) or (peg.4263)

8. Chorismate pyruvate-lyase (amino-accepting), EC 4.1.3.27
   L-Glutamine + Chorismate => Pyruvate + L-Glutamate + H+ + Anthranilate  (cytosol)
   Genes: peg.5301 and peg.5302

9. N-(5-Phospho-D-ribosyl)anthranilate:pyrophosphate, EC 2.4.2.18
   Anthranilate + PRPP => PPi + N-5-phosphoribosyl-anthranilate  (cytosol)
   Genes: peg.5303

10. N-(5-Phospho-beta-D-ribosyl)anthranilate ketol-isomerase, EC 5.3.1.24
   N-5-phosphoribosyl-anthranilate <=> 1-(2-carboxyphenylamino)-1-deoxyribulose 5-phosphate  (cytosol)
   Genes: peg.5305

11. 1-(2-Carboxyphenylamino)-1-deoxy-D-ribulose-5-phosphate, EC 4.1.1.48
   H+ + 1-(2-carboxyphenylamino)-1-deoxyribulose 5-phosphate => H2O + CO2 + Indoleglycerol phosphate  (cytosol)
   Genes: peg.5304

12. (1S,2R)-1-C-(indol-3-yl)glycerol 3-phosphate, EC 4.2.1.20
   Indoleglycerol phosphate <=> Glyceraldehyde3-phosphate + indol  (cytosol)
   Genes: peg.5306 and peg.5307

13. L-Serine hydro-lyase (adding indoleglycerol-phosphate), EC 4.2.1.122, 4.2.1.20
   L-Serine + indol <=> H2O + L-Tryptophan  (cytosol)
   Genes: peg.5306 and peg.5307

14. Chorismate pyruvatemutase, EC 5.4.99.5
   Chorismate => Prephenate  (cytosol)
   Genes: peg.13

15. Prephenate:NADP+ oxidoreductase(decarboxylating), EC 1.3.1.13
   NADP + Prephenate => NADPH + CO2 + p-hydroxyphenylpyruvate  (cytosol)
   Genes: peg.10

16. L-Aspartate:2-oxoglutarate aminotransferase, EC 2.6.1.57
   Oxaloacetate + Pretyrosine <=> L-Aspartate + Prephenate  (cytosol)
   Genes: (peg.4261) or (peg.11)

17. Prephenate hydro-lyase (decarboxylating), EC 4.2.1.91
   H+ + Prephenate => H2O + CO2 + Phenylpyruvate  (cytosol)
   Genes: peg.2417

18. Prephenate:NAD+ oxidoreductase(decarboxylating), EC 1.3.1.43
   NAD + Prephenate => NADH + CO2 + p-hydroxyphenylpyruvate  (cytosol)
   Genes: peg.10

19. Chorismate pyruvate-lyase (amino-accepting), EC 4.1.3.27
   NH3 + Chorismate => H2O + Pyruvate + H+ + Anthranilate  (cytosol)
   Genes: peg.5301 and peg.5302

Genes: peg.9, peg.4262, peg.5301, peg.5302, peg.13, peg.10, peg.5306, peg.5307, peg.3952, peg.5305, peg.2518, peg.5304, peg.3990, peg.4261, peg.11, peg.2417, peg.5303, peg.12, peg.4263